One subsystem of KBase model GCF_001902315.1, a genome-scale metabolic model of Staphylococcus succinus: 7 reactions and 4 genes.
The model file names no subsystems; reactions are grouped by the subsystem or pathway that their identifiers have in BiGG, VMH, KEGG or MetaCyc, so a group may be only a fragment of its pathway.

- H2O + Bactoprenyl diphosphate → Phosphate + 2 H+ + Undecaprenylphosphate in the cytosol. Undecaprenyl-diphosphate phosphohydrolase (EC 3.6.1.27), encoded by BK815_RS06910. KEGG R05627.
- Undecaprenylphosphate + UDPMurAc(oyl-L-Ala-D-gamma-Glu-L-Lys-D-Ala-D-Ala) ⇌ UMP + MurAc(oyl-L-Ala-D-gamma-Glu-L-Lys-D-Ala-D-Ala)-diphospho- undecaprenol in the cytosol. UDPMurAc(oyl-L-Ala-D-gamma-Glu-L-Lys-D-Ala-D-Ala):undecaprenyl-phosphate phospho-N-acetylmuramoyl-pentapeptide-transferase (EC 2.7.8.13), encoded by BK815_RS04965. KEGG R05629.
- Undecaprenylphosphate + UDP-N-acetylmuramoyl-L-alanyl-D-glutamyl-6-carboxy-L-lysyl-D-alanyl- D-alanine ⇌ UMP + Undecaprenyl-diphospho-N-acetylmuramoyl-L-alanyl-D-glutamyl-meso-2-6-diaminopimeloyl-D-alanyl-D-alanine in the cytosol. UDP-N-acetylmuramoyl-L-alanyl-gamma-D-glutamyl-meso-2,6-diaminopimeloyl-D-alanyl-D-alanine:undecaprenyl-phosphate phospho-N-acetylmuramoyl-pentapeptide-transferase (EC 2.7.8.13), encoded by BK815_RS04965. KEGG R05630.
- UDP-N-acetylglucosamine + Undecaprenyl-diphospho-N-acetylmuramoyl-L-alanyl-D-glutamyl-meso-2-6-diaminopimeloyl-D-alanyl-D-alanine ⇌ UDP + Undecaprenyl-diphospho-N-acetylmuramoyl--N-acetylglucosamine-L-ala-D-glu-meso-2-6-diaminopimeloyl-D-ala-D-ala in the cytosol. UDP-N-acetyl-D-glucosamine:undecaprenyl-diphospho-N-acetylmuramoyl-L-alanyl-gamma-D-glutamyl-meso-2,6-diaminopimeloyl-D-alanyl-D-alanine 4-beta-N-acetylglucosaminlytransferase (EC 2.4.1.227), encoded by BK815_RS03500. KEGG R05032.
- ATP + NH3 + Undecaprenyl-diphospho-N-acetylmuramoyl--N-acetylglucosamine-L-ala-D-glu-meso-2-6-diaminopimeloyl-D-ala-D-ala → ADP + Phosphate + H+ + Undecaprenyl-diphospho-N-acetylmuramoyl-(N-acetylglucosamine)-L-alanyl-D-glutaminyl-meso-2,6-diaminopimeloyl-D-alanyl-D-alanine in the cytosol. Undecaprenyl-diphospho-N-acetylmuramoyl-(N-acetylglucosamine)- (EC 6.3.1.2), encoded by BK815_RS04255.
- UDP-N-acetylglucosamine + MurAc(oyl-L-Ala-D-gamma-Glu-L-Lys-D-Ala-D-Ala)-diphospho- undecaprenol ⇌ UDP + Undecaprenyl-diphospho-N-acetylmuramoyl-(N-acetylglucosamine)-L-alanyl-gamma-D-glutamyl-L-lysyl-D-alanyl-D-alanine in the cytosol. UDP-N-acetyl-D-glucosamine:N-acetyl-alpha-D-muramyl(oyl-L-Ala-gamma-D-Glu-L-Lys-D-Ala-D-Ala)-diphosphoundecaprenol 4-beta-N-acetylglucosaminlytransferase (EC 2.4.1.227), encoded by BK815_RS03500. KEGG R05662.
- ATP + NH3 + Undecaprenyl-diphospho-N-acetylmuramoyl-(N-acetylglucosamine)-L-alanyl-gamma-D-glutamyl-L-lysyl-D-alanyl-D-alanine → ADP + Phosphate + H+ + Undecaprenyl-diphospho-N-acetylmuramoyl-(N-acetylglucosamine)-L-alanyl-D-isoglutaminyl-L-lysyl-D-alanyl-D-alanine in the cytosol. Undecaprenyl-diphospho-N-acetylmuramoyl-(N-acetylglucosamine)-L-alanyl-gamma-D-glutamyl-L-lysyl-D-alanyl-D-alanine:ammonia ligase (ADP-forming) (EC 6.3.5.-), encoded by BK815_RS04255. KEGG R05030.

Subsystem: Peptidoglycan biosynthesis